KBase model GCF_000217635.1: genome-scale metabolic model of Buchnera aphidicola (Cinara tujafilina)

The model has 546 reactions, 581 metabolites and 168 genes. Metabolites by compartment: cytosol 562, extracellular space 19.
The model file names no subsystems; reactions are grouped by the subsystem or pathway that their identifiers have in BiGG, VMH, KEGG or MetaCyc, so a group may be only a fragment of its pathway.

Subsystems (reactions, genes):
- Reactions with no subsystem: 140, 91
- Fatty acid biosynthesis: 26, 3
- Exchange and demand reactions: 20, 0
- Purine metabolism: 19, 3
- Porphyrin and chlorophyll metabolism: 18, 2
- Phenylalanine, tyrosine and tryptophan biosynthesis: 17, 9
- Lipopolysaccharide biosynthesis: 16, 0
- Pyrimidine metabolism: 13, 7
- Glycine, serine and threonine metabolism: 12, 7
- Pantothenate and CoA biosynthesis: 11, 2
- Transport: 11, 3
- Ubiquinone and other terpenoid-quinone biosynthesis: 11, 1
- Histidine metabolism: 10, 7
- Terpenoid backbone biosynthesis: 10, 0
- Lipopolysaccharide Biosynthesis / Recycling: 10, 0
- Glycolysis / Gluconeogenesis: 9, 8
- Riboflavin metabolism: 9, 0
- Lysine biosynthesis: 8, 4
- Alanine, aspartate and glutamate metabolism: 8, 2
- Pentose phosphate pathway: 7, 6
- Nicotinate and nicotinamide metabolism: 7, 0
- Valine, leucine and isoleucine biosynthesis: 6, 2
- Glycerophospholipid metabolism: 6, 0
- Folate biosynthesis: 6, 0
- One carbon pool by folate: 5, 1
- Streptomycin biosynthesis: 5, 2
- Cysteine and methionine metabolism: 5, 0
- Vitamin B6 metabolism: 4, 3
- Citrate cycle (TCA cycle): 4, 2
- Arginine and proline metabolism: 4, 1
- Inorganic Ion Transport and Metabolism: 4, 0
- Pyruvate metabolism: 4, 1
- Thiamine metabolism: 4, 0
- D-Glutamine and D-glutamate metabolism: 3, 0
- Cofactor and Prosthetic Group Biosynthesis: 3, 0
- D-Arginine and D-ornithine metabolism: 3, 0
- Alternate Carbon Metabolism: 3, 0
- Amino sugar and nucleotide sugar metabolism: 3, 0
- superpathway of chorismate metabolism: 3, 0
- Peptidoglycan biosynthesis: 3, 0
- Methane metabolism: 2, 2
- Taurine and hypotaurine metabolism: 2, 2
- Inositol phosphate metabolism: 2, 2
- Carbon fixation in photosynthetic organisms: 2, 2
- Propanoate metabolism: 2, 2
- Glutathione metabolism: 2, 2
- Caffeine metabolism: 2, 0
- Transport, Inner Membrane: 2, 0
- Ascorbate and aldarate metabolism: 2, 0
- Lipid A-core biosynthesis (E. coli K-12): 2, 0
- Nucleotide Salvage Pathway: 2, 0
- Valine, leucine and isoleucine degradation: 2, 0
- Fatty Acid Degradation: 2, 0
- Glyoxylate and dicarboxylate metabolism: 2, 0
- (aminomethyl)phosphonate degradation: 1, 1
- Transport, Vacuolar: 1, 0
- Galactose metabolism: 1, 1
- Lysine degradation: 1, 0
- Oxidoreduction of electron transfer metabolites: 1, 8
- Fructose and mannose metabolism: 1, 1
- heterolactic fermentation: 1, 1
- Oxidative Phosphorylation: 1, 3
- superpathway of cytosolic glycolysis (plants), pyruvate dehydrogenase and TCA cycle: 1, 2
- Nucleotide Metabolism: 1, 1
- Respiration: 1, 1
- sedoheptulose bisphosphate bypass: 1, 1
- Phenylalanine metabolism: 1, 1
- Fatty Acid Metabolism: 1, 0
- Chloroalkane and chloroalkene degradation: 1, 0
- Nucleotides and nucleic acids: 1, 0
- 1,3-propanediol biosynthesis (engineered): 1, 0
- superpathway of purine nucleotides de novo biosynthesis II: 1, 0
- long-chain fatty acid activation: 1, 0
- L-proline biosynthesis II (from arginine): 1, 0
- trehalose biosynthesis I: 1, 0
- UTP and CTP dephosphorylation II: 1, 0
- Nitrogen metabolism: 1, 0
- hydrogen oxidation III (anaerobic, NADP): 1, 0
- superpathway of (Kdo)2-lipid A biosynthesis: 1, 0
- superpathway of fatty acid biosynthesis initiation (E. coli): 1, 0
- Biosynthesis of vancomycin group antibiotics: 1, 0
- Fatty acid activation: 1, 0
- Benzoate degradation: 1, 0
- L-leucine degradation I: 1, 0
- L-isoleucine degradation I: 1, 0
- Aminobenzoate degradation: 1, 0
- L-lysine biosynthesis I: 1, 0
- Alanine and Aspartate Metabolism: 1, 0
- Cell Envelope Biosynthesis: 1, 0
- Threonine and Lysine Metabolism: 1, 0
- beta-Alanine metabolism: 1, 0
- Teichoic acid biosynthesis: 1, 0
- superpathway of purines degradation in plants: 1, 0
- Pentose and glucuronate interconversions: 1, 0
- Valine, leucine, and isoleucine metabolism: 1, 0
- Cysteine Metabolism: 1, 0
- superpathway of phospholipid biosynthesis I (bacteria): 1, 0
- Transport, Outer Membrane Porin: 1, 0
- D-Alanine metabolism: 1, 0
- Starch and sucrose metabolism: 1, 0
- Fatty acid synthesis: 1, 0
- Citric Acid Cycle: 1, 0

Biomass reaction GramNegativeBiomass auto biomass: 35.5403 H2O + 40.1102 ATP + 0.00309647 NAD + 0.00309647 NADP + 0.00309647 CoA + 0.00309647 FAD + 0.00309647 Pyridoxal phosphate + 0.00309647 S-Adenosyl-L-methionine + 0.219088 L-Glutamate + 0.00309647 Heme + 0.00309647 Mn2+ + 0.50987 Glycine + 0.00309647 Zn2+ + 0.427934 L-Alanine + 0.135407 GTP + 0.285438 L-Lysine + 0.200831 L-Aspartate + 0.00309647 GSH + 0.00309647 Sulfate + 0.246697 L-Arginine + 0.0841036 CTP + 0.219088 L-Glutamine + 0.179456 L-Serine + 0.00309647 TPP + 0.00309647 Cu2+ + 0.127801 L-Methionine + 0.0908319 UTP + 0.00309647 Ca2+ + 0.0472019 L-Tryptophan + 0.154519 L-Phenylalanine + 0.120677 L-Tyrosine + 0.0761465 L-Cysteine + 0.00309647 Tetrahydrofolate + 0.00309647 Cl- + 0.375389 L-Leucine + 0.0246787 dATP + 0.00309647 Putrescine + 0.0792636 L-Histidine + 0.184355 L-Proline + 0.200831 L-Asparagine + 0.00309647 Co2+ + 0.352233 L-Valine + 0.211073 L-Threonine + 0.00309647 Calomide + 0.00309647 10-Formyltetrahydrofolate + 0.00309647 K+ + 0.00309647 Riboflavin + 0.00737157 dGTP + 0.00309647 Mg + 0.00309647 Spermidine + 0.241799 L-Isoleucine + 0.00309647 5-Methyltetrahydrofolate + 0.00737157 dCTP + 0.0246787 TTP + 0.00309647 Siroheme + 0.0250106 Bactoprenyl diphosphate + 0.00309647 Fe2+ + 0.00309647 fe3 + 0.00309647 ACP + 0.00309647 2-Demethylmenaquinone 8 + 0.0250106 core oligosaccharide lipid A + 0.00309647 Menaquinone 8 + 0.010648 phosphatidylethanolamine dioctadecanoyl + 0.010648 Phosphatidylglycerol dioctadecanoyl + 0.00309647 Ubiquinone-8 + 0.0250106 Peptidoglycan polymer (n subunits) + 0.010648 Diisoheptadecanoylphosphatidylethanolamine + 0.010648 Dianteisoheptadecanoylphosphatidylethanolamine + 0.010648 Diisoheptadecanoylphosphatidylglycerol + 0.010648 Dianteisoheptadecanoylphosphatidylglycerol + 0.010648 Stearoylcardiolipin (B. subtilis) + 0.010648 Isoheptadecanoylcardiolipin (B. subtilis) + 0.010648 Anteisoheptadecanoylcardiolipin (B. subtilis) + Protein biosynthesis + DNA replication + RNA transcription => 40 ADP + 39.9969 Phosphate + 0.484619 PPi + 40 H+ + 0.00309647 Dimethylbenzimidazole + 0.00309647 Cobinamide + Biomass + 0.00309647 apo-ACP + 0.0250106 Peptidoglycan polymer (n-1 subunits)